A KEGG organism pathway
Organism: Staphylococcus xylosus HKUOPL8 (Prokaryotes > Bacteria > Bacilli > Staphylococcus)
Projected from a reference pathway through KEGG orthologs, so not all of it need apply to this organism.

## Reaction sequence 1
1) Carbamoyl phosphate + L-Ornithine => L-Citrulline. Carbamoyl phosphate + L-Ornithine <=> Orthophosphate + L-Citrulline (R01398, EC 2.1.3.3). Catalysed by ornithine carbamoyltransferase: BE24_10840.
2) L-Citrulline + L-Aspartate => N-(L-Arginino)succinate. ATP + L-Citrulline + L-Aspartate <=> AMP + Diphosphate + N-(L-Arginino)succinate (R01954, EC 6.3.4.5). Catalysed by argininosuccinate synthase: BE24_02205.
3) N-(L-Arginino)succinate => L-Arginine + Fumarate. N-(L-Arginino)succinate <=> Fumarate + L-Arginine (R01086, EC 4.3.2.1). Catalysed by argininosuccinate lyase: BE24_02200.

## Reaction sequence 2 (genes listed for only part of it)
1) Ammonia => L-Glutamine. ATP + L-Glutamate + Ammonia <=> ADP + Orthophosphate + L-Glutamine (R00253, EC 6.3.1.2). Catalysed by glutamine synthetase: BE24_03850, BE24_11525.
2) L-Glutamine => Carbamoyl phosphate. 2 ATP + L-Glutamine + HCO3- + H2O <=> 2 ADP + Orthophosphate + L-Glutamate + Carbamoyl phosphate (R00575, EC 6.3.5.5). Catalysed by carbamoyl-phosphate synthase large subunit: BE24_03265; carbamoyl-phosphate synthase small subunit: BE24_03260.
3) Carbamoyl phosphate => L-Citrulline. Reaction R01398 (BE24_10840), as in step 1 of reaction sequence 1.
4) L-Citrulline => N-(L-Arginino)succinate. Reaction R01954 (BE24_02205), as in step 2 of reaction sequence 1.
5) N-(L-Arginino)succinate => L-Arginine. Reaction R01086 (BE24_02200), as in step 3 of reaction sequence 1.
6) L-Arginine => CO2 + Ammonia. Reaction R13308. No gene is listed for this step.

## Reaction sequence 3 (genes listed for only part of it)
1) L-Glutamate => N-Acetyl-L-glutamate. Acetyl-CoA + L-Glutamate <=> CoA + N-Acetyl-L-glutamate (R00259, EC 2.3.1.1). Catalysed by glutamate N-acetyltransferase / amino-acid N-acetyltransferase: BE24_10895.
2) N-Acetyl-L-glutamate => N-Acetyl-L-glutamate 5-phosphate. ATP + N-Acetyl-L-glutamate <=> ADP + N-Acetyl-L-glutamate 5-phosphate (R02649, EC 2.7.2.8). Catalysed by acetylglutamate kinase: BE24_10890.
3) N-Acetyl-L-glutamate 5-phosphate => N-Acetyl-L-glutamate 5-semialdehyde. N-Acetyl-L-glutamate 5-semialdehyde + Orthophosphate + NADP+ <=> N-Acetyl-L-glutamate 5-phosphate + NADPH + H+ (R03443, EC 1.2.1.38). Catalysed by N-acetyl-gamma-glutamyl-phosphate reductase: argC (BE24_10900).
4) N-Acetyl-L-glutamate 5-semialdehyde => N-Acetylornithine. Reaction R02283. No gene is listed for this step.
5) N-Acetylornithine <=> L-Ornithine. N-Acetylornithine + L-Glutamate <=> L-Ornithine + N-Acetyl-L-glutamate (R02282, EC 2.3.1.35). Catalysed by glutamate N-acetyltransferase / amino-acid N-acetyltransferase: BE24_10895.

## Further reactions
- L-Arginine => L-Ornithine + Urea. L-Arginine + H2O <=> L-Ornithine + Urea (R00551, EC 3.5.3.1). Catalysed by arginase: BE24_08325.
- L-Glutamate <=> Ammonia. L-Glutamate + NAD+ + H2O <=> 2-Oxoglutarate + Ammonia + NADH + H+ (R00243, EC 1.4.1.2). Catalysed by glutamate dehydrogenase: BE24_00410, BE24_02190.
- Ammonia <=> Carbamoyl phosphate. ATP + Ammonia + HCO3- <=> ADP + Carbamoyl phosphate + H2O (R00150, EC 2.7.2.2). Catalysed by carbamate kinase: BE24_13565.
- L-Arginine <=> L-Citrulline. 2 L-Arginine + 3 Reduced flavodoxin + 4 Oxygen <=> 2 L-Citrulline + 2 Nitric oxide + 3 Oxidized flavodoxin + 4 H2O (R11711, EC 1.14.14.47). Catalysed by nitric-oxide synthase, bacterial: BE24_07485.
- L-Glutamine => Ammonia. L-Glutamine + H2O <=> L-Glutamate + Ammonia (R00256, EC 3.5.1.2, 6.3.5.5). Catalysed by carbamoyl-phosphate synthase large subunit: BE24_03265; carbamoyl-phosphate synthase small subunit: BE24_03260; phosphoribosylformylglycinamidine synthase subunit PurQ / glutaminase: BE24_02665.
- Urea => Ammonia + HCO3-. Urea + 2 H2O <=> HCO3- + 2 Ammonia (R13420, EC 3.5.1.5). Catalysed by urease subunit alpha: BE24_10645; urease subunit beta: ureB (BE24_10640); urease subunit gamma: ureA (BE24_10635).

## Compounds on the reference map, across all species
CO2; Ammonia; L-Glutamate; 2-Oxoglutarate; L-Aspartate; L-Arginine; L-Glutamine; L-Ornithine; Urea; Fumarate; Carbamoyl phosphate; L-Citrulline; N-Acetylornithine; N-Acetyl-L-glutamate; Urea-1-carboxylate; N-Acetyl-L-glutamate 5-semialdehyde; N-(L-Arginino)succinate; N-Acetyl-L-glutamate 5-phosphate; N-Acetyl-L-citrulline; LysW-L-glutamate; LysW-L-glutamyl 5-phosphate; LysW-L-glutamate 5-semialdehyde; LysW-L-ornithine

The pathway described above: Arginine biosynthesis - Staphylococcus xylosus HKUOPL8
KEGG pathway sxy00220
Class: Metabolism > Amino acid metabolism

## Modules complete in this genome
- Arginine biosynthesis, ornithine => arginine (M00844)

## Related pathways
- Citrate cycle (TCA cycle); Pyrimidine metabolism; Alanine, aspartate and glutamate metabolism; Arginine and proline metabolism; D-Amino acid metabolism; Nitrogen metabolism
